AGORA2 Streptococcus mitis SK616: Miscellaneous
Organism: Streptococcus mitis SK616
9 reactions and 13 genes.

1. Amide hydrolase
   Amide + H2O <-> R total + Ammonium  (cytosol)
   Genes: WP_001246715.1 or HMPREF1045_RS03525

2. D-Glyceraldehyde 3-phosphate phosphatase
   L-arginine + Glyceraldehyde 3-phosphate <-> H+ + L-N2-(2-Carboxyethyl)arginine + phosphate  (cytosol)
   Genes: HMPREF1045_RS09305 or WP_001227094.1 or HMPREF1045_RS03245 or WP_000411902.1

3. Carboxylic Acid Dissociation, EC 4.2.1.1
   CO2 + H2O <-> H+ + Bicarbonate  (cytosol)
   Genes: HMPREF1045_RS05280 or WP_000119800.1

4. S-Adenosyl-L-Methionine:tRNA Guanine N7-Methyltransferase;, EC 2.1.1.33
   tRNA-Containing-N7-Methylguanine + S-Adenosyl-L-homocysteine + H+ <-> tRNA-Guanine + S-Adenosyl-L-methionine  (cytosol)
   Genes: WP_000873822.1

5. alcohol:NAD+ oxidoreductase
   2-Hydroxymethylnaphthalene + NAD+ <-> 2-Naphthaldehyde + H+ + NADH  (cytosol)
   Genes: HMPREF1045_RS09680 or HMPREF1045_RS04940 or HMPREF1045_RS08460

6. alcohol:NAD+ oxidoreductase
   1-Hydroxymethylnaphthalene + NAD+ <-> 1-Naphthaldehyde + H+ + NADH  (cytosol)
   Genes: HMPREF1045_RS09680 or HMPREF1045_RS04940 or HMPREF1045_RS08460

7. primary_alcohol:NAD+ oxidoreductase
   Primary alcohol + NAD+ <-> Aldehyde + H+ + NADH  (cytosol)
   Genes: HMPREF1045_RS04940 or HMPREF1045_RS08460 or HMPREF1045_RS09680

8. Peroxidase (Multiple Substrates), EC 1.11.1.21, 1.11.1.6, 1.11.1.7
   Hydrogen peroxide + methanol -> formaldehyde + 2 H2O  (cytosol)
   Genes: WP_000161915.1

9. Secondary_alcohol:NAD+ oxidoreductase
   Secondary alcohol + NAD+ <-> H+ + Ketone + NADH  (cytosol)
   Genes: HMPREF1045_RS08460 or HMPREF1045_RS04940 or HMPREF1045_RS09680